Cationic antimicrobial peptide (CAMP) resistance - Anaeromyxobacter dehalogenans 2CP-C
KEGG pathway ade01503
Organism: Anaeromyxobacter dehalogenans 2CP-C (Prokaryotes > Bacteria > Myxococcota > Anaeromyxobacter)
Projected from a reference pathway through KEGG orthologs, so not all of it need apply to this organism.
Class: Human Diseases > Drug resistance: antimicrobial

Cationic antimicrobial peptides (CAMPs) play an important role in host defense against microbial infection and are key components of the innate immune response. These are found among all classes of life ranging from prokaryotes to humans. In addition to the natural peptides, thousands of synthetic variants have been produced. CAMPs weaken the integrity of the bacterial inner and outer membranes and subsequently kill bacterial cells. On the other hand, bacteria have developed a number of mechanisms against CAMPs. These resistance mechanisms include decreased affinity to CAMPs by substitution of anionic cell surface constituents with cationic molecules; biosynthesis and crosslinking of cell envelope components; external trapping mechanisms that bind or neutralize the CAMPs by direct secretion of proteins, or the release of CAMPs binding molecules from the host cell surface; membrane efflux pumps; and production of peptidases.

## Interactions and regulation (reference wiring, genes placed by orthology)
Adeh_0225 [acrA] group (Adeh_0225 [acrA], Adeh_0518 [acrA], Adeh_1184 [acrA], Adeh_1475 [acrA], Adeh_2237 [acrA], Adeh_3874 [acrA], Adeh_3942 [acrA]) binds Adeh_0226 [acrB] group (Adeh_0226 [acrB], Adeh_0517 [acrB], Adeh_1183 [acrB], Adeh_1476 [acrB], Adeh_2236 [acrB], Adeh_3873 [acrB], Adeh_3943 [acrB]).
The complex of Adeh_0225 [acrA] group + Adeh_0226 [acrB] group binds Adeh_0427 [tolC] group (Adeh_0427 [tolC], Adeh_1186 [tolC], Adeh_1477 [tolC], Adeh_2020 [tolC], Adeh_2969 [tolC], Adeh_3110 [tolC], Adeh_3941 [tolC], Adeh_4153 [tolC]).
Adeh_1085 [lpxA] activates KDO2-lipid A.

## Genes
Adeh_1694: N-acetylmuramoyl-L-alanine amidase [K01448; EC 3.5.1.28]
Adeh_3362: N-acetylmuramoyl-L-alanine amidase [K01448; EC 3.5.1.28]
Adeh_2289: ErfK/YbiS/YcfS/YnhG like protein [K19236]
Adeh_2911: ErfK/YbiS/YcfS/YnhG [K19236]
Adeh_0386: peptidase S1 and S6, chymotrypsin/Hap [K04771; EC 3.4.21.107]
Adeh_1115: peptidase S1 and S6, chymotrypsin/Hap [K04771; EC 3.4.21.107]
Adeh_1771: peptidase S1C, Do [K04771; EC 3.4.21.107]
Adeh_1651: peptidylprolyl isomerase [K03767; EC 5.2.1.8]
Adeh_1652: peptidylprolyl isomerase [K03767; EC 5.2.1.8]
Adeh_3603: peptidyl-prolyl cis-trans isomerase, cyclophilin type [K03767; EC 5.2.1.8]
Adeh_0225: secretion protein HlyD [K03585]
Adeh_0518: secretion protein HlyD [K03585]
Adeh_1184: secretion protein HlyD [K03585]
Adeh_1475: secretion protein HlyD [K03585]
Adeh_2237: secretion protein HlyD [K03585]
Adeh_3874: secretion protein HlyD [K03585]
Adeh_3942: cell wall surface anchor family protein [K03585]
Adeh_0226: Acriflavin resistance protein [K18138]
Adeh_0517: Hydrophobe/amphiphile efflux-1 HAE1 [K18138]
Adeh_1183: Acriflavin resistance protein [K18138]
Adeh_1476: Acriflavin resistance protein [K18138]
Adeh_2236: Acriflavin resistance protein [K18138]
Adeh_3873: Acriflavin resistance protein [K18138]
Adeh_3943: Acriflavin resistance protein [K18138]
Adeh_0427: outer membrane efflux protein [K12340]
Adeh_1186: outer membrane efflux protein [K12340]
Adeh_1477: outer membrane efflux protein [K12340]
Adeh_2020: outer membrane efflux protein [K12340]
Adeh_2969: outer membrane efflux protein [K12340]
Adeh_3110: outer membrane efflux protein [K12340]
Adeh_3941: outer membrane efflux protein [K12340]
Adeh_4153: outer membrane efflux protein [K12340]
Adeh_1085: acyl-[acyl-carrier-protein]--UDP-N-acetylglucosamine O-acyltransferase [K00677; EC 2.3.1.129]
Adeh_2257: conserved hypothetical protein [K14205; EC 2.3.2.3]
